Pathway: Caprolactam degradation - Hyphomicrobium sp. 1Nfss2.1
KEGG pathway hyph00930
Organism: Hyphomicrobium sp. 1Nfss2.1 (Prokaryotes > Bacteria > Alphaproteobacteria > Hyphomicrobium)
Genes are placed on KEGG's reference pathway by orthology. The organism may not use every step.
Only part of this genome's gene assignments is listed here.
Class: Metabolism > Xenobiotics biodegradation and metabolism

Reactions:
* 5-Carboxy-2-pentenoyl-CoA => (3S)-3-Hydroxyadipyl-CoA. 5-Carboxy-2-pentenoyl-CoA + H2O <=> (3S)-3-Hydroxyadipyl-CoA (R06942, EC 4.2.1.17). Catalysed by 3-hydroxyacyl-CoA dehydrogenase / enoyl-CoA hydratase / 3-hydroxybutyryl-CoA epimerase: fadB (HNF_0109).
* (3S)-3-Hydroxyadipyl-CoA => 3-Oxoadipyl-CoA. (3S)-3-Hydroxyadipyl-CoA + NAD+ <=> 3-Oxoadipyl-CoA + NADH + H+ (R06941, EC 1.1.1.35). Catalysed by 3-hydroxyacyl-CoA dehydrogenase / enoyl-CoA hydratase / 3-hydroxybutyryl-CoA epimerase: fadB.
